One subsystem of lane122s000605_bin.2.o (franciscozorrilla/soil_auxo), a genome-scale metabolic model of an organism or community that the file does not name: 7 reactions and 9 genes.
The model file names no subsystems; reactions are grouped by the subsystem or pathway that their identifiers have in BiGG, VMH, KEGG or MetaCyc, so a group may be only a fragment of its pathway.

1. 5 formethyltetrahydrofolate cyclo ligase, EC 6.3.3.2
   5-Formyltetrahydrofolate + ATP => ADP + 5,10-Methenyltetrahydrofolate + Phosphate  (cytosol)
   Genes: k141_333273_flag_1_multi_5_9953_len_3940_4

2. Methenyltetrahydrofolate cyclohydrolase, EC 1.5.1.15, 3.5.4.9
   H2O + 5,10-Methenyltetrahydrofolate <=> 10-Formyltetrahydrofolate + H+  (cytosol)
   Genes: k141_441561_flag_1_multi_6_0000_len_8740_8

3. Methylenetetrahydrofolate dehydrogenase (NADP), EC 1.5.1.5
   5,10-Methylenetetrahydrofolate + NADP+ <=> 5,10-Methenyltetrahydrofolate + NADPH  (cytosol)
   Genes: k141_441561_flag_1_multi_6_0000_len_8740_8

4. Glycolaldehyde dehydrogenase, EC 1.2.1.21
   Glycolaldehyde + H2O + NAD+ => Glycolate + 2 H+ + NADH  (cytosol)
   Genes: k141_528114_flag_1_multi_7_0000_len_10168_13

5. Glycine Cleavage System, EC 1.4.4.2, 1.8.1.4, 2.1.2.10
   Glycine + NAD+ + 5,6,7,8-Tetrahydrofolate => CO2 + 5,10-Methylenetetrahydrofolate + NADH + Ammonium  (cytosol)
   Genes: (k141_11122_flag_1_multi_6_0000_len_12380_11 and k141_112175_flag_1_multi_5_0000_len_2542_1) or (k141_226413_flag_1_multi_6_0000_len_14883_14 and k141_256509_flag_1_multi_6_4431_len_20492_12)

6. 2-amino-4-hydroxy-6-hydroxymethyldihydropteridine diphosphokinase
   2 Amino 4 hydroxy 6 hydroxymethyl 7 8 dihydropteridine + ATP => 2 Amino 4 hydroxy 6 hydroxymethyl 7 8 dihydropteridine diphosphate + AMP + H+  (cytosol)
   Genes: k141_321962_flag_1_multi_6_0000_len_7345_8

7. Dihydropteroate synthase, EC 2.5.1.15
   2 Amino 4 hydroxy 6 hydroxymethyl 7 8 dihydropteridine diphosphate + 4-Aminobenzoate => Dihydropteroate + Diphosphate  (cytosol)
   Genes: k141_446340_flag_1_multi_8_0000_len_9039_3

Genes: k141_446340_flag_1_multi_8_0000_len_9039_3, k141_333273_flag_1_multi_5_9953_len_3940_4, k141_528114_flag_1_multi_7_0000_len_10168_13, k141_11122_flag_1_multi_6_0000_len_12380_11, k141_112175_flag_1_multi_5_0000_len_2542_1, k141_226413_flag_1_multi_6_0000_len_14883_14, k141_256509_flag_1_multi_6_4431_len_20492_12, k141_321962_flag_1_multi_6_0000_len_7345_8, k141_441561_flag_1_multi_6_0000_len_8740_8

Subsystem: Folate Metabolism